# Metabolic pathways - Podarcis raffonei (Aeolian wall lizard) (part 11 of 14)
KEGG pathway praf01100
Organism: Podarcis raffonei (Aeolian wall lizard) (Eukaryotes > Animals > Reptiles > Squamata)
Derived from the reference map by orthology, which does not show that the pathway is active here.

## Further reactions
* N-Acylsphingosine <=> Glucosylceramide. Glucosylceramide + H2O <=> D-Glucose + N-Acylsphingosine (R01498, EC 3.2.1.45). Catalysed by glucosylceramidase: 128403557; non-lysosomal glucosylceramidase: GBA2 (128423208).
* N-Acylsphingosine <=> Sphingomyelin. Sphingomyelin + H2O <=> N-Acylsphingosine + Choline phosphate (R02541, EC 3.1.4.12). Catalysed by sphingomyelin phosphodiesterase: SMPD1 (128412057); sphingomyelin phosphodiesterase 2: SMPD2 (128415979); sphingomyelin phosphodiesterase 3: 128416930, SMPD3 (128419137); sphingomyelin phosphodiesterase 4: SMPD4 (128403524); ectonucleotide pyrophosphatase/phosphodiesterase family member 7: 128402078, ENPP7 (128407335).
* N-Acylsphingosine <=> Galactosylceramide. Galactosylceramide + H2O <=> D-Galactose + N-Acylsphingosine (R03617, EC 3.2.1.46). Catalysed by galactosylceramidase: GALC.
* Galactosylceramide <=> GM4. Galactosylceramide + N-Acetylneuraminate <=> GM4 + H2O (R04018, EC 3.2.1.18). Catalysed by sialidase-1: NEU1 (128409094); sialidase-2/3/4: 128412224, NEU4 (128414508).
* Galactosylceramide <=> Sulfatide. Sulfatide + H2O <=> Galactosylceramide + Sulfate (R04856, EC 3.1.6.8). Catalysed by arylsulfatase A: ARSA (128421984).
* N-Acylsphingosine <=> Ceramide 1-phosphate. Ceramide 1-phosphate + H2O <=> N-Acylsphingosine + Orthophosphate (R06522, EC 3.1.3.4). Catalysed by phospholipid phosphatase: 128404767, PLPP2, PLPP3, PLPP1; sphingosine-1-phosphate phosphatase 1: SGPP1; sphingosine-1-phosphate phosphotase 2: SGPP2.
* N-Acylsphingosine <=> Sphingomyelin. N-Acylsphingosine + Phosphatidylcholine <=> Sphingomyelin + 1,2-Diacyl-sn-glycerol (R08969, EC 2.7.8.27). Catalysed by sphingomyelin synthase / ceramide phosphoethanolamine synthase / phosphatidylethanolamine phospholipase C: SGMS1 (128413991), SGMS2 (128421280).
* S-(Hydroxymethyl)glutathione <=> S-Formylglutathione. S-(Hydroxymethyl)glutathione + NAD+ <=> S-Formylglutathione + NADH + H+ (R06983, EC 1.1.1.284). Catalysed by S-(hydroxymethyl)glutathione dehydrogenase / alcohol dehydrogenase: 128421339.
* S-Formylglutathione <=> Formate. S-Formylglutathione + H2O <=> Formate + Glutathione (R00527, EC 3.1.2.12). Catalysed by S-formylglutathione hydrolase: ESD (128409961).
* (GlcNAc)2 (Man)5 (Asn)1 <=> (GlcNAc)3 (Man)5 (Asn)1. UDP-N-acetyl-D-glucosamine + G00012 <=> UDP + G00013 (R05983, EC 2.4.1.101). Catalysed by alpha-1,3-mannosyl-glycoprotein beta-1,2-N-acetylglucosaminyltransferase: MGAT1 (128408913).
* (GalNAc)2 (GlcA)1 (S)2 <=> DWA-2. G12336 + H2O <=> DWA-2 + N-Acetylgalactosamine 4-sulfate (R07825, EC 3.2.1.35). Catalysed by hyaluronoglucosaminidase: HYAL1.
* Molybdoenzyme molybdenum cofactor <=> Thio-molybdenum cofactor. Molybdoenzyme molybdenum cofactor + L-Cysteine + Reduced acceptor + H+ <=> Thio-molybdenum cofactor + L-Alanine + H2O + Acceptor (R11583, EC 2.8.1.9). Catalysed by molybdenum cofactor sulfurtransferase: MOCOS (128400245).
* Dopamine <=> 3,4-Dihydroxyphenylacetaldehyde. Dopamine + H2O + Oxygen <=> 3,4-Dihydroxyphenylacetaldehyde + Ammonia + Hydrogen peroxide (R04300, EC 1.4.3.21, 1.4.3.4). Catalysed by monoamine oxidase: 128413076, MAOB; primary-amine oxidase: 128400000, 128400002, 128413452, 128413467.
* Dopamine <=> 3-Methoxytyramine. S-Adenosyl-L-methionine + Dopamine <=> S-Adenosyl-L-homocysteine + 3-Methoxytyramine (R04301, EC 2.1.1.6). Catalysed by catechol O-methyltransferase: COMT (128404136), 128412442.
* 3-Methoxytyramine <=> 3-Methoxy-4-hydroxyphenylacetaldehyde. 3-Methoxytyramine + H2O + Oxygen <=> 3-Methoxy-4-hydroxyphenylacetaldehyde + Hydrogen peroxide + Ammonia (R04890, EC 1.4.3.4). Catalysed by monoamine oxidase: 128413076, MAOB.
* 3-Methoxy-4-hydroxyphenylacetaldehyde <=> Homovanillate. 3-Methoxy-4-hydroxyphenylacetaldehyde + NAD+ + H2O <=> Homovanillate + NADH + H+ (R04888, EC 1.2.1.5). Catalysed by aldehyde dehydrogenase (NAD(P)+): 128419428.
* Homovanillate <=> 3,4-Dihydroxyphenylacetate. S-Adenosyl-L-methionine + 3,4-Dihydroxyphenylacetate <=> S-Adenosyl-L-homocysteine + Homovanillate (R03304, EC 2.1.1.6). Catalysed by catechol O-methyltransferase: COMT, 128412442.
* 3-Methoxy-4-hydroxyphenylacetaldehyde <=> Homovanillate. 3-Methoxy-4-hydroxyphenylacetaldehyde + NADP+ + H2O <=> Homovanillate + NADPH + H+ (R04889, EC 1.2.1.5). Catalysed by aldehyde dehydrogenase (NAD(P)+): 128419428.
* gamma-L-Glutamyl-L-cysteine <=> 5-Oxoproline + L-Cysteine (R02743, EC 4.3.2.9). Catalysed by gamma-glutamylcyclotransferase: GGCT (128398286).
* 5-Oxoproline <=> L-Glutamate. ATP + 5-Oxoproline + 2 H2O <=> ADP + Orthophosphate + L-Glutamate (R00251, EC 3.5.2.9). Catalysed by 5-oxoprolinase (ATP-hydrolysing): OPLAH (128416928).
* Propanoate <=> Propanoyl-CoA. ATP + Propanoate + CoA <=> AMP + Diphosphate + Propanoyl-CoA (R00925, EC 6.2.1.1, 6.2.1.17). Catalysed by acetyl-CoA synthetase: 128409174, ACSS1, ACSS2; propionyl-CoA synthetase: ACSS3 (128422654).
* D-Tagatose 6-phosphate <=> D-Tagatose 1,6-bisphosphate. D-Tagatose 6-phosphate + ATP <=> D-Tagatose 1,6-bisphosphate + ADP (R03236, EC 2.7.1.11). Catalysed by 6-phosphofructokinase 1: PFKM, PFKL, PFKP.
* D-Tagatose 6-phosphate <=> D-Tagatose 1,6-bisphosphate. CTP + D-Tagatose 6-phosphate <=> CDP + D-Tagatose 1,6-bisphosphate (R03237, EC 2.7.1.11). Catalysed by 6-phosphofructokinase 1: PFKM, PFKL, PFKP.
* D-Tagatose 6-phosphate <=> D-Tagatose 1,6-bisphosphate. UTP + D-Tagatose 6-phosphate <=> UDP + D-Tagatose 1,6-bisphosphate (R03238, EC 2.7.1.11). Catalysed by 6-phosphofructokinase 1: PFKM, PFKL, PFKP.
* D-Tagatose 6-phosphate <=> D-Tagatose 1,6-bisphosphate. ITP + D-Tagatose 6-phosphate <=> IDP + D-Tagatose 1,6-bisphosphate (R03239, EC 2.7.1.11). Catalysed by 6-phosphofructokinase 1: PFKM, PFKL, PFKP.
* D-myo-Inositol 1,4,5-trisphosphate <=> 1D-myo-Inositol 1,4-bisphosphate. D-myo-Inositol 1,4,5-trisphosphate + H2O <=> 1D-myo-Inositol 1,4-bisphosphate + Orthophosphate (R03394, EC 3.1.3.56). Catalysed by inositol polyphosphate 5-phosphatase INPP5A: INPP5A; inositol polyphosphate 5-phosphatase INPP5J/K: INPP5K, INPP5J.
* 1D-myo-Inositol 1,4-bisphosphate <=> myo-Inositol 4-phosphate. 1D-myo-Inositol 1,4-bisphosphate + H2O <=> myo-Inositol 4-phosphate + Orthophosphate (R03393, EC 3.1.3.57). Catalysed by inositol polyphosphate 1-phosphatase: INPP1.
* myo-Inositol 4-phosphate <=> myo-Inositol. myo-Inositol 4-phosphate + H2O <=> myo-Inositol + Orthophosphate (R01186, EC 3.1.3.25). Catalysed by myo-inositol-1(or 4)-monophosphatase: IMPA1, IMPA2.
* D-myo-Inositol 1,4,5-trisphosphate <=> 1D-myo-Inositol 1,3,4,5-tetrakisphosphate. 1D-myo-Inositol 1,3,4,5-tetrakisphosphate + H2O <=> D-myo-Inositol 1,4,5-trisphosphate + Orthophosphate (R03434, EC 3.1.3.62). Catalysed by multiple inositol-polyphosphate phosphatase / 2,3-bisphosphoglycerate 3-phosphatase: MINPP1.
* 1D-myo-Inositol 1,3,4,5-tetrakisphosphate <=> 1D-myo-Inositol 1,3,4-trisphosphate. ATP + 1D-myo-Inositol 1,3,4-trisphosphate <=> ADP + 1D-myo-Inositol 1,3,4,5-tetrakisphosphate (R03428, EC 2.7.1.159). Catalysed by inositol-1,3,4-trisphosphate 5/6-kinase / inositol-tetrakisphosphate 1-kinase: ITPK1.
* D-myo-Inositol 1,4,5-trisphosphate <=> 1D-myo-Inositol 1,4,5,6-tetrakisphosphate. ATP + D-myo-Inositol 1,4,5-trisphosphate <=> ADP + 1D-myo-Inositol 1,4,5,6-tetrakisphosphate (R05800, EC 2.7.1.151). Catalysed by inositol-polyphosphate multikinase: IPMK.
* 1D-myo-Inositol 1,4,5,6-tetrakisphosphate <=> 1D-myo-Inositol 1,3,4,5,6-pentakisphosphate. ATP + 1D-myo-Inositol 1,4,5,6-tetrakisphosphate <=> ADP + 1D-myo-Inositol 1,3,4,5,6-pentakisphosphate (R05801, EC 2.7.1.151). Catalysed by inositol-polyphosphate multikinase: IPMK.
* Putrescine <=> 4-Aminobutyraldehyde. Putrescine + Oxygen + H2O <=> 4-Aminobutyraldehyde + Ammonia + Hydrogen peroxide (R01151, EC 1.4.3.22). Catalysed by diamine oxidase: 128424003.
* 4-Aminobutyraldehyde <=> 4-Aminobutanoate. 4-Aminobutyraldehyde + NADP+ + H2O <=> 4-Aminobutanoate + NADPH + H+ (R01986, EC 1.2.1.3). Catalysed by aldehyde dehydrogenase (NAD+): ALDH16A1, 128403188, ALDH2; aldehyde dehydrogenase family 9 member A1: ALDH9A1; aldehyde dehydrogenase family 7 member A1: ALDH7A1.
* 4-Aminobutyraldehyde <=> 4-Aminobutanoate. 4-Aminobutyraldehyde + NAD+ + H2O <=> 4-Aminobutanoate + NADH + H+ (R02549, EC 1.2.1.3). Catalysed by aldehyde dehydrogenase (NAD+): ALDH16A1, 128403188, ALDH2; aldehyde dehydrogenase family 9 member A1: ALDH9A1; aldehyde dehydrogenase family 7 member A1: ALDH7A1.
* N-Methylputrescine <=> 1-Methylpyrrolinium. N-Methylputrescine + Oxygen + H+ <=> 1-Methylpyrrolinium + Hydrogen peroxide + Ammonia (R04027, EC 1.4.3.21). Catalysed by primary-amine oxidase: 128400000, 128400002, 128413452, 128413467.
* Spermidine <=> Spermine. S-Adenosylmethioninamine + Spermidine <=> 5'-Methylthioadenosine + Spermine (R02869, EC 2.5.1.22). Catalysed by spermine synthase: SMS (128413144).
* 5-Hydroxy-L-tryptophan <=> 5-Hydroxy-N-formylkynurenine. 5-Hydroxy-L-tryptophan + Oxygen <=> 5-Hydroxy-N-formylkynurenine (R02702, EC 1.13.11.52). Catalysed by indoleamine 2,3-dioxygenase: IDO2.
* 5-Hydroxy-N-formylkynurenine <=> 5-Hydroxykynurenine. 5-Hydroxy-N-formylkynurenine + H2O <=> 5-Hydroxykynurenine + Formate (R04911, EC 3.5.1.9). Catalysed by arylformamidase: AFMID.
* L-Noradrenaline <=> 3,4-Dihydroxymandelaldehyde. L-Noradrenaline + H2O + Oxygen <=> 3,4-Dihydroxymandelaldehyde + Ammonia + Hydrogen peroxide (R02532, EC 1.4.3.4). Catalysed by monoamine oxidase: 128413076, MAOB.
* 3,4-Dihydroxymandelaldehyde <=> L-Adrenaline. L-Adrenaline + H2O + Oxygen <=> 3,4-Dihydroxymandelaldehyde + Methylamine + Hydrogen peroxide (R02919, EC 1.4.3.4). Catalysed by monoamine oxidase: 128413076, MAOB.
* L-Adrenaline <=> L-Metanephrine. S-Adenosyl-L-methionine + L-Adrenaline <=> S-Adenosyl-L-homocysteine + L-Metanephrine (R02920, EC 2.1.1.6). Catalysed by catechol O-methyltransferase: COMT, 128412442.
* L-Metanephrine <=> 3-Methoxy-4-hydroxyphenylglycolaldehyde. L-Metanephrine + H2O + Oxygen <=> 3-Methoxy-4-hydroxyphenylglycolaldehyde + Hydrogen peroxide + Methylamine (R04894, EC 1.4.3.4). Catalysed by monoamine oxidase: 128413076, MAOB.
* 3-Methoxy-4-hydroxyphenylglycolaldehyde <=> 3-Methoxy-4-hydroxymandelate. 3-Methoxy-4-hydroxyphenylglycolaldehyde + NAD+ + H2O <=> 3-Methoxy-4-hydroxymandelate + NADH + H+ (R04891, EC 1.2.1.5). Catalysed by aldehyde dehydrogenase (NAD(P)+): 128419428.
* 3-Methoxy-4-hydroxyphenylglycolaldehyde <=> 3-Methoxy-4-hydroxymandelate. 3-Methoxy-4-hydroxyphenylglycolaldehyde + NADP+ + H2O <=> 3-Methoxy-4-hydroxymandelate + NADPH + H+ (R04892, EC 1.2.1.5). Catalysed by aldehyde dehydrogenase (NAD(P)+): 128419428.
* 3,4-Dihydroxymandelaldehyde <=> 3,4-Dihydroxyphenylethyleneglycol. 3,4-Dihydroxyphenylethyleneglycol + NAD+ <=> 3,4-Dihydroxymandelaldehyde + NADH + H+ (R04880, EC 1.1.1.1). Catalysed by S-(hydroxymethyl)glutathione dehydrogenase / alcohol dehydrogenase: 128421339; alcohol dehydrogenase 1/7: 128421329, 128421331, 128421332, 128421333, 128421334, 128421335; alcohol dehydrogenase 4: 128421340.
* 3,4-Dihydroxyphenylethyleneglycol <=> 3-Methoxy-4-hydroxyphenylethyleneglycol. S-Adenosyl-L-methionine + 3,4-Dihydroxyphenylethyleneglycol <=> S-Adenosyl-L-homocysteine + 3-Methoxy-4-hydroxyphenylethyleneglycol (R04881, EC 2.1.1.6). Catalysed by catechol O-methyltransferase: COMT, 128412442.
* 3,4-Dihydroxymandelaldehyde <=> 3,4-Dihydroxymandelate. 3,4-Dihydroxymandelaldehyde + NAD+ + H2O <=> 3,4-Dihydroxymandelate + NADH + H+ (R04882, EC 1.2.1.5). Catalysed by aldehyde dehydrogenase (NAD(P)+): 128419428.
* 3,4-Dihydroxymandelate <=> 3-Methoxy-4-hydroxymandelate. S-Adenosyl-L-methionine + 3,4-Dihydroxymandelate <=> S-Adenosyl-L-homocysteine + 3-Methoxy-4-hydroxymandelate (R04887, EC 2.1.1.6). Catalysed by catechol O-methyltransferase: COMT, 128412442.
* 3,4-Dihydroxymandelaldehyde <=> 3,4-Dihydroxymandelate. 3,4-Dihydroxymandelaldehyde + NADP+ + H2O <=> 3,4-Dihydroxymandelate + NADPH + H+ (R04883, EC 1.2.1.5). Catalysed by aldehyde dehydrogenase (NAD(P)+): 128419428.
* L-Noradrenaline <=> L-Normetanephrine. S-Adenosyl-L-methionine + L-Noradrenaline <=> S-Adenosyl-L-homocysteine + L-Normetanephrine (R02534, EC 2.1.1.6). Catalysed by catechol O-methyltransferase: COMT, 128412442.
* L-Normetanephrine <=> 3-Methoxy-4-hydroxyphenylglycolaldehyde. L-Normetanephrine + H2O + Oxygen <=> 3-Methoxy-4-hydroxyphenylglycolaldehyde + Ammonia + Hydrogen peroxide (R04893, EC 1.4.3.4). Catalysed by monoamine oxidase: 128413076, MAOB.
* L-Glutamate 5-semialdehyde <=> L-Glutamate. L-Glutamate 5-semialdehyde + NAD+ + H2O <=> L-Glutamate + NADH + H+ (R00245, EC 1.2.1.88). Catalysed by 1-pyrroline-5-carboxylate dehydrogenase: ALDH4A1.
* 3'-Phosphoadenylyl sulfate <=> Adenylyl sulfate. 3'-Phosphoadenylyl sulfate + H2O <=> Adenylyl sulfate + Orthophosphate (R00508, EC 3.1.3.7). Catalysed by 3'(2'), 5'-bisphosphate nucleotidase: BPNT1 (128411112); Golgi-resident PAP phosphatase: BPNT2 (128423871).
* D-Galactose <=> Galactitol. D-Galactose + NADH + H+ <=> Galactitol + NAD+ (R01093, EC 1.1.1.21). Catalysed by aldehyde reductase: 128422028, 128422830.
* D-Galactose <=> Galactitol. D-Galactose + NADPH + H+ <=> Galactitol + NADP+ (R01095, EC 1.1.1.21). Catalysed by aldehyde reductase: 128422028, 128422830.
* UDP-alpha-D-galactose <=> Lactose. UDP-alpha-D-galactose + D-Glucose <=> UDP + Lactose (R00503, EC 2.4.1.22). Catalysed by beta-1,4-galactosyltransferase 1: B4GALT1; beta-1,4-galactosyltransferase 2: B4GALT2.
* Lactose <=> alpha-D-Glucose + D-Galactose. Lactose + H2O <=> alpha-D-Glucose + D-Galactose (R01678, EC 3.2.1.108, 3.2.1.23). Catalysed by lactase-phlorizin hydrolase: LCT (128422073); beta-galactosidase: GLB1.
* Raffinose <=> Sucrose. Raffinose + H2O <=> D-Galactose + Sucrose (R01103, EC 3.2.1.22). Catalysed by alpha-galactosidase: GLA (128406166).
* Melibiose <=> D-Glucose. Melibiose + H2O <=> D-Galactose + D-Glucose (R01101, EC 3.2.1.22). Catalysed by alpha-galactosidase: GLA.
* D-Gal alpha 1->6D-Gal alpha 1->6D-Glucose <=> D-Galactose. D-Gal alpha 1->6D-Gal alpha 1->6D-Glucose + H2O <=> D-Galactose + Melibiose (R05549, EC 3.2.1.22). Catalysed by alpha-galactosidase: GLA.
* Raffinose <=> Stachyose. Stachyose + H2O <=> Raffinose + D-Galactose (R03634, EC 3.2.1.22). Catalysed by alpha-galactosidase: GLA.
* 1-Alkyl-2-acylglycerol <=> 1-Alkyl-2-acylglycerophosphoethanolamine. CDP-ethanolamine + 1-Alkyl-2-acylglycerol <=> CMP + 1-Alkyl-2-acylglycerophosphoethanolamine (R06364, EC 2.7.8.1). Catalysed by ethanolaminephosphotransferase: SELENOI; choline/ethanolamine phosphotransferase: CEPT1.
* sn-Glycerol 3-phosphate <=> Glycerone phosphate. sn-Glycerol 3-phosphate + NAD+ <=> Glycerone phosphate + NADH + H+ (R00842, EC 1.1.1.8). Catalysed by glycerol-3-phosphate dehydrogenase (NAD+): GPD1 (128407109), 128421595, GPD1L (128424347).
* sn-Glycerol 3-phosphate <=> Glycerone phosphate. sn-Glycerol 3-phosphate + FAD <=> Glycerone phosphate + FADH2 (R00848, EC 1.1.5.3). Catalysed by glycerol-3-phosphate dehydrogenase: GPD2 (128422787).
* Acylglycerone phosphate <=> O-Alkylglycerone phosphate. Acylglycerone phosphate + Long-chain alcohol <=> O-Alkylglycerone phosphate + Long-chain acid anion (R04311, EC 2.5.1.26). Catalysed by alkyldihydroxyacetonephosphate synthase: AGPS (128424160).
* 1-Alkyl-2-acetyl-sn-glycerol <=> 2-Acetyl-1-alkyl-sn-glycero-3-phosphocholine. CDP-choline + 1-Alkyl-2-acetyl-sn-glycerol <=> CMP + 2-Acetyl-1-alkyl-sn-glycero-3-phosphocholine (R04321, EC 2.7.8.2). Catalysed by diacylglycerol cholinephosphotransferase: CHPT1; choline/ethanolamine phosphotransferase: CEPT1.
* 2-Acetyl-1-alkyl-sn-glycero-3-phosphocholine <=> 1-Organyl-2-lyso-sn-glycero-3-phosphocholine. Acetyl-CoA + 1-Organyl-2-lyso-sn-glycero-3-phosphocholine <=> CoA + 2-Acetyl-1-alkyl-sn-glycero-3-phosphocholine (R03437, EC 2.3.1.67). Catalysed by lysophosphatidylcholine acyltransferase / lyso-PAF acetyltransferase: LPCAT1 (128417955), LPCAT2 (128419435); lysophospholipid acyltransferase: LPCAT4 (128399712).
* 1-Organyl-2-lyso-sn-glycero-3-phosphocholine <=> 1-Radyl-2-acyl-sn-glycero-3-phosphocholine. Acyl-CoA + 1-Organyl-2-lyso-sn-glycero-3-phosphocholine <=> CoA + 1-Radyl-2-acyl-sn-glycero-3-phosphocholine (R03438, EC 2.3.1.23). Catalysed by lysophosphatidylcholine acyltransferase / lyso-PAF acetyltransferase: LPCAT1, LPCAT2.
* 1-Organyl-2-lyso-sn-glycero-3-phosphocholine <=> 1-Radyl-2-acyl-sn-glycero-3-phosphocholine. 1-Radyl-2-acyl-sn-glycero-3-phosphocholine + H2O <=> 1-Organyl-2-lyso-sn-glycero-3-phosphocholine + Carboxylate (R07387, EC 3.1.1.4). Catalysed by secretory phospholipase A2: 128401962, PROCA1, PLA2G1B, PLA2G3, 128404155, 128412771, PLA2G12B, 128419540, PLA2G2F, 128419542, 128419618, 128419742, 128420319, PLA2G12A; phospholipase B1, membrane-associated: PLB1; cytosolic phospholipase A2: 128399281, 128400344, 128411249, 128411282, 128411290, 128411304, 128411312, 128411322, 128411330, PLA2G4F, 128411390, 128411401, 128411417, PLA2G4A.
* 2-Acetyl-1-alkyl-sn-glycero-3-phosphocholine <=> 1-Organyl-2-lyso-sn-glycero-3-phosphocholine. 2-Acetyl-1-alkyl-sn-glycero-3-phosphocholine + H2O <=> 1-Organyl-2-lyso-sn-glycero-3-phosphocholine + Acetate (R04452, EC 3.1.1.47). Catalysed by platelet-activating factor acetylhydrolase: PLA2G7 (128409845), PAFAH2 (128418732); platelet-activating factor acetylhydrolase IB subunit alpha: PAFAH1B1 (128402803); platelet-activating factor acetylhydrolase IB subunit beta/gamma: PAFAH1B2 (128402323), PAFAH1B3 (128418348).
* 1,2-Diacyl-sn-glycerol <=> Phosphatidate. ATP + 1,2-Diacyl-sn-glycerol <=> ADP + Phosphatidate (R02240, EC 2.7.1.107). Catalysed by diacylglycerol kinase (ATP): DGKQ (128405073), DGKE (128407146), DGKA (128407192), DGKZ (128413165), DGKD (128414412), DGKG (128414466), DGKH (128417976), DGKI (128422857), DGKB (128423963).
* N-Acetyl-D-glucosamine 6-phosphate <=> D-Glucosamine 6-phosphate. N-Acetyl-D-glucosamine 6-phosphate + H2O <=> D-Glucosamine 6-phosphate + Acetate (R02059, EC 3.5.1.25). Catalysed by N-acetylglucosamine-6-phosphate deacetylase: AMDHD2 (128401544).
* cis-4-Hydroxy-D-proline <=> 1-Pyrroline-4-hydroxy-2-carboxylate. cis-4-Hydroxy-D-proline + Oxygen <=> 1-Pyrroline-4-hydroxy-2-carboxylate + Hydrogen peroxide (R04221, EC 1.4.3.3). Catalysed by D-amino-acid oxidase: DAO.
* 3-(Methylthio)propanoate <=> 1,2-Dihydroxy-5-(methylthio)pent-1-en-3-one. 1,2-Dihydroxy-5-(methylthio)pent-1-en-3-one + Oxygen <=> 3-(Methylthio)propanoate + Formate + CO (R07363, EC 1.13.11.53). Catalysed by 1,2-dihydroxy-3-keto-5-methylthiopentene dioxygenase: ADI1.
* Ethylene oxide <=> Ethylene glycol. Ethylene oxide + H2O <=> Ethylene glycol (R05842, EC 3.3.2.10). Catalysed by soluble epoxide hydrolase / lipid-phosphate phosphatase: EPHX2 (128411464).
* Phytic acid <=> 1-Diphosinositol pentakisphosphate. ATP + Phytic acid <=> ADP + 1-Diphosinositol pentakisphosphate (R05799, EC 2.7.4.24). Catalysed by inositol-hexakisphosphate/diphosphoinositol-pentakisphosphate 1-kinase: PPIP5K1 (128401427), PPIP5K2 (128423316).
* 1-Diphosinositol pentakisphosphate <=> 1D-myo-Inositol 1,5-bis(diphosphate) 2,3,4,6-tetrakisphosphate. ATP + 1-Diphosinositol pentakisphosphate <=> ADP + 1D-myo-Inositol 1,5-bis(diphosphate) 2,3,4,6-tetrakisphosphate (R10548, EC 2.7.4.21). Catalysed by inositol-hexakisphosphate 5-kinase: IP6K1 (128408107), IP6K2 (128408341), IP6K3 (128416017).
* Phytic acid <=> 5-PP-InsP5. ATP + Phytic acid <=> ADP + 5-PP-InsP5 (R09087, EC 2.7.4.21). Catalysed by inositol-hexakisphosphate 5-kinase: IP6K1, IP6K2, IP6K3.
* 5-PP-InsP5 <=> 1D-myo-Inositol 1,5-bis(diphosphate) 2,3,4,6-tetrakisphosphate. ATP + 5-PP-InsP5 <=> ADP + 1D-myo-Inositol 1,5-bis(diphosphate) 2,3,4,6-tetrakisphosphate (R08964, EC 2.7.4.24). Catalysed by inositol-hexakisphosphate/diphosphoinositol-pentakisphosphate 1-kinase: PPIP5K1, PPIP5K2.
* Calcidiol <=> Secalciferol. Calcidiol + 2 Reduced adrenal ferredoxin + 2 H+ + Oxygen <=> Secalciferol + 2 Oxidized adrenal ferredoxin + H2O (R09516, EC 1.14.15.16). Catalysed by vitamin D3 24-hydroxylase: 128416477.
* Calcitriol <=> Calcitetrol. Calcitriol + 2 Reduced adrenal ferredoxin + 2 H+ + Oxygen <=> Calcitetrol + 2 Oxidized adrenal ferredoxin + H2O (R09515, EC 1.14.15.16). Catalysed by vitamin D3 24-hydroxylase: 128416477.
* 1-Acylglycerol <=> 1-Acyl-sn-glycerol 3-phosphate. ATP + 1-Acylglycerol <=> ADP + 1-Acyl-sn-glycerol 3-phosphate (R02757, EC 2.7.1.94). Catalysed by acylglycerol kinase: AGK (128421871).
* 1-Acylglycerol <=> 1,2-Diacyl-sn-glycerol. Acyl-CoA + 1-Acylglycerol <=> CoA + 1,2-Diacyl-sn-glycerol (R03755, EC 2.3.1.22). Catalysed by 2-acylglycerol O-acyltransferase 3: 128400706; 2-acylglycerol O-acyltransferase 2: 128400705, MOGAT2 (128412473); 2-acylglycerol O-acyltransferase 1: MOGAT1 (128414571).
* 1-Acylglycerol <=> 1,2-Diacyl-sn-glycerol. 2,3-Dehydroacyl-CoA + 1-Acylglycerol <=> CoA + 1,2-Diacyl-sn-glycerol (R03756, EC 2.3.1.22). Catalysed by 2-acylglycerol O-acyltransferase 3: 128400706; 2-acylglycerol O-acyltransferase 2: 128400705, MOGAT2; 2-acylglycerol O-acyltransferase 1: MOGAT1.
* Lactosylceramide <=> Globotriaosylceramide. H2O + Globotriaosylceramide <=> D-Galactose + Lactosylceramide (R05961, EC 3.2.1.22). Catalysed by alpha-galactosidase: GLA.
* Globotriaosylceramide <=> Globoside. H2O + Globoside <=> N-Acetyl-D-galactosamine + Globotriaosylceramide (R05963, EC 3.2.1.52). Catalysed by hexosaminidase: HEXA, HEXB.
* Globoside <=> Galactosylgloboside. UDP-D-galactose + Globoside <=> UDP + Galactosylgloboside (R05964, EC 2.4.1.-). Catalysed by beta-1,3-galactosyltransferase 5: B3GALT5.
* Galactosylgloboside <=> Monosialylgalactosylgloboside. CMP-N-acetylneuraminate + Galactosylgloboside <=> CMP + Monosialylgalactosylgloboside (R05967, EC 2.4.3.2). Catalysed by beta-galactoside alpha-2,3-sialyltransferase (sialyltransferase 4A): ST3GAL1; beta-galactoside alpha-2,3-sialyltransferase (sialyltransferase 4B): ST3GAL2.
* Monosialylgalactosylgloboside <=> V3(NeuAc)2-Gb5Cer. Monosialylgalactosylgloboside + CMP-N-acetylneuraminate <=> V3(NeuAc)2-Gb5Cer + CMP (R13175, EC 2.4.3.8). Catalysed by alpha-N-acetylneuraminate alpha-2,8-sialyltransferase (sialyltransferase 8A): ST8SIA1.
* Globoside <=> IV4-alpha-Gal-Gb4Cer. UDP-D-galactose + Globoside <=> UDP + IV4-alpha-Gal-Gb4Cer (R11376, EC 2.4.1.228). Catalysed by lactosylceramide 4-alpha-galactosyltransferase: A4GALT.
* IV4-alpha-Gal-Gb4Cer <=> NORint. UDP-N-acetyl-D-galactosamine + IV4-alpha-Gal-Gb4Cer <=> UDP + NORint (R11379, EC 2.4.1.79). Catalysed by galactosylgalactosylglucosylceramide beta-D-acetylgalactosaminyltransferase: B3GALNT1.
* NORint <=> NOR2 antigen. UDP-D-galactose + NORint <=> UDP + NOR2 antigen (R11377, EC 2.4.1.228). Catalysed by lactosylceramide 4-alpha-galactosyltransferase: A4GALT.
* GM3 <=> GM2. UDP-N-acetyl-D-galactosamine + GM3 <=> UDP + GM2 (R05939, EC 2.4.1.92). Catalysed by (N-Acetylneuraminyl)-galactosylglucosylceramide N-acetylgalactosaminyltransferase: B4GALNT1 (128404881).
* GM2 <=> GM1. UDP-D-galactose + GM2 <=> UDP + GM1 (R05941, EC 2.4.1.62). Catalysed by ganglioside galactosyltransferase: B3GALT4 (128409556), 128409557.
* GM1 <=> GD1a. CMP-N-acetylneuraminate + GM1 <=> CMP + GD1a (R05942, EC 2.4.3.2). Catalysed by beta-galactoside alpha-2,3-sialyltransferase (sialyltransferase 4A): ST3GAL1; beta-galactoside alpha-2,3-sialyltransferase (sialyltransferase 4B): ST3GAL2.
* GD1a <=> GT1a. CMP-N-acetylneuraminate + GD1a <=> CMP + GT1a (R05943, EC 2.4.3.-). Catalysed by alpha-N-acetyl-neuraminate alpha-2,8-sialyltransferase (sialyltransferase 8E): ST8SIA5.
* GM2 <=> GM1. GM1 + H2O <=> GM2 + D-Galactose (R06010, EC 3.2.1.23). Catalysed by beta-galactosidase: GLB1.
* GM3 <=> GM2. GM2 + H2O <=> GM3 + N-Acetyl-D-galactosamine (R06004, EC 3.2.1.52). Catalysed by hexosaminidase: HEXA, HEXB.
* GD3 <=> GD2. UDP-N-acetyl-D-galactosamine + GD3 <=> UDP + GD2 (R05946, EC 2.4.1.92). Catalysed by (N-Acetylneuraminyl)-galactosylglucosylceramide N-acetylgalactosaminyltransferase: B4GALNT1.
* GD2 <=> GD1b. UDP-D-galactose + GD2 <=> UDP + GD1b (R05948, EC 2.4.1.62). Catalysed by ganglioside galactosyltransferase: B3GALT4, 128409557.
* GD1b <=> GT1b. CMP-N-acetylneuraminate + GD1b <=> CMP + GT1b (R05949, EC 2.4.3.2). Catalysed by beta-galactoside alpha-2,3-sialyltransferase (sialyltransferase 4A): ST3GAL1; beta-galactoside alpha-2,3-sialyltransferase (sialyltransferase 4B): ST3GAL2.
* GT1b <=> GQ1b. CMP-N-acetylneuraminate + GT1b <=> CMP + GQ1b (R05950, EC 2.4.99.-). Catalysed by alpha-N-acetyl-neuraminate alpha-2,8-sialyltransferase (sialyltransferase 8E): ST8SIA5.
* GT3 <=> GT2. UDP-N-acetyl-D-galactosamine + GT3 <=> UDP + GT2 (R05952, EC 2.4.1.92). Catalysed by (N-Acetylneuraminyl)-galactosylglucosylceramide N-acetylgalactosaminyltransferase: B4GALNT1.
* GT2 <=> GT1c. UDP-D-galactose + GT2 <=> UDP + GT1c (R05953, EC 2.4.1.62). Catalysed by ganglioside galactosyltransferase: B3GALT4, 128409557.
* Choline phosphate <=> Choline. Choline phosphate + H2O <=> Choline + Orthophosphate (R06871, EC 3.1.3.75). Catalysed by phosphoethanolamine/phosphocholine phosphatase: PHOSPHO1 (128400840).
* Phosphatidylethanolamine <=> Phosphatidate. Phosphatidylethanolamine + H2O <=> Ethanolamine + Phosphatidate (R02051, EC 3.1.4.4). Catalysed by phospholipase D1/2: PLD2, PLD1; phospholipase D3/4: PLD4, 128404383, PLD3.
* Phosphatidylethanolamine <=> Phosphatidylserine. Phosphatidylethanolamine + L-Serine <=> Phosphatidylserine + Ethanolamine (R07376, EC 2.7.8.29). Catalysed by phosphatidylserine synthase 2: PTDSS2 (128417368).
* CDP-diacylglycerol <=> Phosphatidylglycerophosphate. CDP-diacylglycerol + sn-Glycerol 3-phosphate <=> CMP + Phosphatidylglycerophosphate (R01801, EC 2.7.8.5). Catalysed by CDP-diacylglycerol---glycerol-3-phosphate 3-phosphatidyltransferase: PGS1 (128407352).
* CDP-diacylglycerol + Phosphatidylglycerol <=> Cardiolipin. Phosphatidylglycerol + CDP-diacylglycerol <=> Cardiolipin + CMP (R02030, EC 2.7.8.41). Catalysed by cardiolipin synthase (CMP-forming): CRLS1 (128410046), 128421039.
* D-Glucose 6-phosphate <=> D-Glucose. ATP + D-Glucose <=> ADP + D-Glucose 6-phosphate (R00299, EC 2.7.1.1, 2.7.1.2). Catalysed by hexokinase: HK3, HK1, 128413925, HK2; glucokinase: GCK.
* D-Glucose 6-phosphate <=> D-Glucose. D-Glucose 6-phosphate + H2O <=> D-Glucose + Orthophosphate (R00303, EC 3.1.3.9). Catalysed by glucose-6-phosphatase: G6PC3, 128400007, 128400009, G6PC2.
* D-Glucose 6-phosphate <=> D-Fructose 6-phosphate (R00771, EC 5.3.1.9). Catalysed by glucose-6-phosphate isomerase: GPI.
* D-Glucose 6-phosphate <=> 1D-myo-Inositol 3-phosphate (R07324, EC 5.5.1.4). Catalysed by myo-inositol-1-phosphate synthase: ISYNA1 (128405575).
* D-Ornithine <=> 5-Amino-2-oxopentanoic acid. D-Ornithine + H2O + Oxygen <=> 5-Amino-2-oxopentanoic acid + Ammonia + Hydrogen peroxide (R02457, EC 1.4.3.3). Catalysed by D-amino-acid oxidase: DAO.
* Lactosylceramide <=> Glucosylceramide. Lactosylceramide + H2O <=> Glucosylceramide + D-Galactose (R03355, EC 3.2.1.23). Catalysed by beta-galactosidase: GLB1.
* Lactosylceramide <=> GA2. UDP-N-acetyl-D-galactosamine + Lactosylceramide <=> UDP + GA2 (R05938, EC 2.4.1.92). Catalysed by (N-Acetylneuraminyl)-galactosylglucosylceramide N-acetylgalactosaminyltransferase: B4GALNT1.
* GA2 <=> Asialo-GM1. UDP-D-galactose + GA2 <=> UDP + Asialo-GM1 (R05956, EC 2.4.1.62). Catalysed by ganglioside galactosyltransferase: B3GALT4, 128409557.
* Asialo-GM1 <=> GM1b. CMP-N-acetylneuraminate + Asialo-GM1 <=> CMP + GM1b (R05957, EC 2.4.3.2). Catalysed by beta-galactoside alpha-2,3-sialyltransferase (sialyltransferase 4A): ST3GAL1; beta-galactoside alpha-2,3-sialyltransferase (sialyltransferase 4B): ST3GAL2.
* GM1b <=> GD1c. CMP-N-acetylneuraminate + GM1b <=> CMP + GD1c (R05958). Catalysed by alpha-N-acetyl-neuraminate alpha-2,8-sialyltransferase (sialyltransferase 8E): ST8SIA5.
* Lactosylceramide <=> Lactosylceramide sulfate. 3'-Phosphoadenylyl sulfate + Lactosylceramide <=> Adenosine 3',5'-bisphosphate + Lactosylceramide sulfate (R12960, EC 2.8.2.11). Catalysed by galactosylceramide sulfotransferase: GAL3ST1, 128405349.
* Lactosylceramide sulfate <=> Gangliotriaosylceramide-II3 sulfate. UDP-N-acetyl-D-galactosamine + Lactosylceramide sulfate <=> UDP + Gangliotriaosylceramide-II3 sulfate (R12962, EC 2.4.1.92). Catalysed by (N-Acetylneuraminyl)-galactosylglucosylceramide N-acetylgalactosaminyltransferase: B4GALNT1.
